AGORA2 Enterococcus faecium HF50215: Squalene and cholesterol synthesis
Organism: Enterococcus faecium HF50215
5 reactions and 5 genes.

1. Hydroxymethylglutaryl CoA synthase (HMGCOAS), EC 2.3.3.10
   CoA + H+ + Hydroxymethylglutaryl-CoA ⇌ Acetoacetyl-CoA + Acetyl-CoA + H2O  (cytosol)
   Genes: SSG_RS11775

2. Mevalonate Kinase (ATP) Cytosol (MEVK1c)
   ATP + (R)-mevalonate → (R)-5-phosphonatomevalonate(3-) + ADP + H+  (cytosol)
   Genes: SSG_RS04650

3. Phosphomevalonate Kinase, Cytosol (PMEVKc)
   (R)-5-phosphonatomevalonate(3-) + ATP → (R)-5-Diphosphomevalonate + ADP  (cytosol)
   Genes: SSG_RS04640

4. Diphosphomevalonate Decarboxylase, Cytosol (DPMVDc)
   (R)-5-Diphosphomevalonate + ATP → ADP + CO2 + Isopentenyl diphosphate + phosphate  (cytosol)
   Genes: SSG_RS04645

5. Isopentenyl-Diphosphate D-Isomerase (IPDDI), EC 5.3.3.2
   Isopentenyl diphosphate ⇌ Dimethylallyl diphosphate  (cytosol)
   Genes: SSG_RS04635

Genes: SSG_RS04645, SSG_RS11775, SSG_RS04635, SSG_RS04650, SSG_RS04640